One subsystem of AGORA2 Streptococcus agalactiae GB00543, a genome-scale metabolic model of Streptococcus agalactiae GB00543, version 2.01: 11 reactions and 11 genes.

- N6-(1,2-Dicarboxyethyl)-AMP <=> AMP + Fumarate in the cytosol. adenylsuccinate lyase (EC 4.3.2.2), encoded by (SAG0326_RS112920 or WP_000572887.1) or (WP_000572887.1 or SAG0326_RS112920). Rhea 16856; KEGG R01083; MetaNetX MNXR95493.
- (S)-2-[5-Amino-1-(5-phospho-D-ribosyl)imidazole-4-carboxamido]succinate <=> 5-Amino-1-(5-Phospho-D-ribosyl)imidazole-4-carboxamide + Fumarate in the cytosol. adenylosuccinate lyase (EC 4.3.2.2), encoded by (WP_000572887.1 or SAG0326_RS112920) or (WP_000572887.1 or SAG0326_RS112920). MetaNetX MNXR95494.
- 10-Formyltetrahydrofolate + 5-Amino-1-(5-Phospho-D-ribosyl)imidazole-4-carboxamide <=> 5-Formamido-1-(5-phospho-D-ribosyl)imidazole-4-carboxamide + 5,6,7,8-Tetrahydrofolate in the cytosol. Phosphoribosylaminoimidazolecarboxamide Formyltransferase (EC 2.1.2.3), encoded by 1154917.3.1788_12.peg. Rhea 22195; KEGG R04560; MetaNetX MNXR95639.
- Water + IMP <=> 5-Formamido-1-(5-phospho-D-ribosyl)imidazole-4-carboxamide in the cytosol. IMP Cyclohydrolase (EC 2.1.2.3, 3.5.4.10), encoded by 1154917.3.1788_12.peg. Rhea 18448; KEGG R01127; MetaNetX MNXR100783.
- L-glutamine + Water + 5-Phospho-alpha-D-ribose 1-diphosphate => L-glutamate + Diphosphate + 5-Phospho-beta-D-ribosylamine in the cytosol. Glutamine Phosphoribosyldiphosphate Amidotransferase (EC 2.4.2.14), encoded by 1154917.3.1792.peg. Rhea 14908; KEGG R01072; MetaNetX MNXR100287.
- ATP + Glycine + 5-Phospho-beta-D-ribosylamine => ADP + N1-(5-Phospho-D-ribosyl)glycinamide + proton + hydrogenphosphate in the cytosol. phosphoribosylglycinamide synthetase (EC 6.3.4.13), encoded by 1154917.3.1775.peg. MetaNetX MNXR69784.
- 10-Formyltetrahydrofolate + N1-(5-Phospho-D-ribosyl)glycinamide => N2-Formyl-N1-(5-phospho-D-ribosyl)glycinamide + proton + 5,6,7,8-Tetrahydrofolate in the cytosol. phosphoribosylglycinamide formyltransferase, irreversible (EC 2.1.2.2), encoded by 1154917.3.1790_3.peg. MetaNetX MNXR2551.
- ATP + N2-Formyl-N1-(5-phospho-D-ribosyl)glycinamide + L-glutamine + Water => ADP + 2-(Formamido)-N1-(5-phospho-D-ribosyl)acetamidine + L-glutamate + proton + hydrogenphosphate in the cytosol. Phosphoribosylformylglycinamidine Synthase (EC 6.3.5.3), encoded by 1154917.3.1793_5_6.peg or 1154917.3.1793_5_6.peg. MetaNetX MNXR103165.
- ATP + 2-(Formamido)-N1-(5-phospho-D-ribosyl)acetamidine => ADP + 5-amino-1-(5-phospho-D-ribosyl)imidazole + 2 proton + hydrogenphosphate in the cytosol. phosphoribosylaminoimidazole synthase (EC 6.3.3.1), encoded by 1154917.3.1791_8.peg. MetaNetX MNXR103157.
- 5-amino-1-(5-phospho-D-ribosyl)imidazole + ATP + Bicarbonate => 5-amino-1-(5-phospho-D-ribosyl)imidazole-4-carboxylate + ADP + proton + hydrogenphosphate in the cytosol. Phosphoribosylaminoimidazole carboxylase (EC 4.1.1.21), encoded by 1154917.3.1773_9.peg or 1154917.3.1774_22.peg. MetaNetX MNXR79878.
- 5-amino-1-(5-phospho-D-ribosyl)imidazole-4-carboxylate + L-aspartate + ATP => (S)-2-[5-Amino-1-(5-phospho-D-ribosyl)imidazole-4-carboxamido]succinate + ADP + proton + hydrogenphosphate in the cytosol. phosphoribosylaminoimidazolesuccinocarboxamide synthase (EC 6.3.2.6), encoded by 1154917.3.1794_10.peg. MetaNetX MNXR103158.

Subsystem: Purine synthesis